Methionine Metabolism in an organism or community that the file does not name
Subsystem of 939_or_mb1_mdr_rdr_dp_mb2_lib_bz_fix (JorgeAEP/JorgeEspejel_MasterThesis), a genome-scale metabolic model of an organism or community that the file does not name. It holds 17 reactions and 18 genes.
The model file names no subsystems; reactions are grouped by the subsystem or pathway that their identifiers have in BiGG, VMH, KEGG or MetaCyc, so a group may be only a fragment of its pathway.

- Acetyl-CoA + L-Homoserine -> O Acetyl L homoserine + CoA in the cytosol. Homoserine O trans acetylase (EC 2.3.1.31), encoded by GFFONJ_03123.
- O Acetyl L homoserine + Hydrogen sulfide -> Acetate + H+ + L-Homocysteine in the cytosol. O acetylhomoserine  thiol  lyase (EC 2.5.1.49), encoded by GFFONJ_01095.
- O Acetyl L homoserine + L-Cysteine <-> Acetate + L-Cystathionine + H+ in the cytosol. Metb1 (rev) (EC 2.5.1.48), no gene assigned.
- L-Cystathionine + H2O -> L-Homocysteine + Ammonium + Pyruvate in the cytosol. Cystathionine b-lyase (EC 4.4.1.8), encoded by GFFONJ_03889.
- S-Adenosyl-L-homocysteine + H2O <-> Adenosine + L-Homocysteine in the cytosol. Adenosylhomocysteinase (EC 3.3.1.1), encoded by GFFONJ_00671.
- S-Adenosyl-L-methionine + L-Homocysteine -> S-Adenosyl-L-homocysteine + H+ + L-Methionine in the cytosol. Homocysteine S-methyltransferase (EC 2.1.1.10), encoded by GFFONJ_03004.
- S-Adenosyl-L-homocysteine + H2O -> Adenine + S-Ribosyl-L-homocysteine in the cytosol. S-adenosylhomocysteine nucleosidase (EC 3.2.2.9), encoded by GFFONJ_03385.
- S-Adenosyl-L-methionine + Cytosine <-> 5-Methylcytosine + S-Adenosyl-L-homocysteine + H+ in the cytosol. Cytosine 5 methyltransferase (EC 2.1.1.37), no gene assigned.
- ATP + H2O + L-Methionine -> S-Adenosyl-L-methionine + Phosphate + Diphosphate in the cytosol. Methionine adenosyltransferase (EC 2.5.1.6), encoded by GFFONJ_01064.
- Hydrogen peroxide + L-Methionine -> H2O + L-Methionine Sulfoxide in the cytosol. Methionine oxidation (spontaneous), spontaneous (no gene).
- L-Methionine Sulfoxide + Reduced thioredoxin -> H2O + L-Methionine + Oxidized thioredoxin in the cytosol. L-methionine-S-oxide reductase (EC 1.8.4.13, 1.8.4.14), encoded by GFFONJ_00764 or GFFONJ_00977 or GFFONJ_01043 or GFFONJ_03552 or (GFFONJ_00764 and GFFONJ_00977) or (GFFONJ_00764 and GFFONJ_01043).
- Hydrogen peroxide + L-Methionine -> H2O + L-methionine-R-sulfoxide in the cytosol. Methionine oxidation 2 (spontaneous), spontaneous (no gene).
- L-methionine-R-sulfoxide + Reduced thioredoxin -> H2O + L-Methionine + Oxidized thioredoxin in the cytosol. L-methionine-R-sulfoxide reductase (EC 1.8.4.14), encoded by GFFONJ_00387 or GFFONJ_00764 or GFFONJ_00977 or GFFONJ_01043 or GFFONJ_02207 or GFFONJ_03552 or (GFFONJ_00387 and GFFONJ_01043) or (GFFONJ_00764 and GFFONJ_00977) or (GFFONJ_00764 and GFFONJ_01043).
- L-Homocysteine + 5 Methyltetrahydropteroyltri L glutamate C25H36N8O12 <-> Tetrahydropteroyltri L glutamate C24H34N8O12 + L-Methionine in the cytosol. MS_1, encoded by GFFONJ_04010.
- 5-Methyltetrahydrofolate + L-Homocysteine -> H+ + L-Methionine + 5,6,7,8-Tetrahydrofolate in the cytosol. Methionine synthase (EC 2.1.1.13), encoded by GFFONJ_01751 or GFFONJ_02115 or GFFONJ_02385.
- Hydrogen sulfide + O-Succinyl-L-homoserine <-> H+ + L-Homocysteine + Succinate in the cytosol. O-succinylhomoserine lyase (H2S) (EC 2.5.1.-, 2.5.1.48), encoded by GFFONJ_00574 or GFFONJ_01095.
- L-Homoserine + Succinyl-CoA -> CoA + O-Succinyl-L-homoserine in the cytosol. Homoserine O-succinyltransferase (EC 2.3.1.46), encoded by GFFONJ_03123.